Methionine Metabolism in an organism or community that the file does not name
Subsystem of SRR9205581.asm1 (Gibbons-Lab/2021_microbiome_course_data), a genome-scale metabolic model of an organism or community that the file does not name. It holds 27 reactions and 18 genes.
The model file names no subsystems; reactions are grouped by the subsystem or pathway that their identifiers have in BiGG, VMH, KEGG or MetaCyc, so a group may be only a fragment of its pathway.

1. Acireductone dioxygenase, EC 1.13.11.54
   1,2-Dihydroxy-5-(methylthio)pent-1-en-3-one + O2 → 4-Methylthio-2-oxobutanoate + Formate + H+  (cytosol)
   Rhea 24504, 24505; KEGG R07364; MetaNetX MNXR95227

2. Methionine transaminase, EC 2.6.1.5, 2.6.1.57
   4-Methylthio-2-oxobutanoate + L-Glutamate ⇌ 2-Oxoglutarate + H+ + L-Methionine  (cytosol)
   Genes: k141_37_374
   Rhea 25796, 25797; KEGG R07396; MetaNetX MNXR95923

3. Methionine adenosyltransferase, EC 2.5.1.6
   ATP + H2O + L-Methionine → S-Adenosyl-L-methionine + Phosphate + Diphosphate  (cytosol)
   Genes: k141_32_30
   Rhea 21080, 21081; KEGG R00177; MetaNetX MNXR101407

4. Cytosine 5 methyltransferase, EC 2.1.1.37
   S-Adenosyl-L-methionine + Cytosine ⇌ 5-Methylcytosine + S-Adenosyl-L-homocysteine + H+  (cytosol)
   MetaNetX MNXR97062

5. S-adenosylhomocysteine nucleosidase, EC 3.2.2.9
   S-Adenosyl-L-homocysteine + H2O → Adenine + S-Ribosyl-L-homocysteine  (cytosol)
   Genes: k141_37_302
   Rhea 17805, 17806; KEGG R00194; MetaNetX MNXR95625

6. Adenosylhomocysteinase, EC 3.3.1.1
   S-Adenosyl-L-homocysteine + H2O ⇌ Adenosine + L-Homocysteine  (cytosol)
   Genes: k141_32_31
   Rhea 21708, 21709; KEGG R00192; MetaNetX MNXR95492

7. Cystathionine beta synthase, EC 4.2.1.22
   L-Homocysteine + L-Serine → L-Cystathionine + H2O  (cytosol)
   Genes: k141_37_146 or k141_46_75
   Rhea 10112, 10113; KEGG R01290; MetaNetX MNXR97019

8. Cystathionine g lyase, EC 4.4.1.1
   L-Cystathionine + H2O → 2-Oxobutanoate + L-Cysteine + Ammonium  (cytosol)
   Genes: k141_22_222 or k141_37_147
   Rhea 14005, 14006; KEGG R01001; MetaNetX MNXR97012

9. Metb1 (rev), EC 2.5.1.48
   O Acetyl L homoserine + L-Cysteine ⇌ Acetate + L-Cystathionine + H+  (cytosol)
   Genes: k141_37_147
   Rhea 30931, 30932; KEGG R03217; MetaNetX MNXR95637

10. HCYSS2
   Acetate + H+ + L-Homocysteine + Sulfite + Oxidized thioredoxin → O Acetyl L homoserine + Reduced thioredoxin + Thiosulfate  (cytosol)
   Genes: k141_37_147

11. O acetylhomoserine  thiol  lyase, EC 2.5.1.49
   O Acetyl L homoserine + Methanethiol → Acetate + H+ + L-Methionine  (cytosol)
   Genes: k141_37_147 or (k141_22_222 and k141_37_146)
   Rhea 10048, 10049; KEGG R00651; MetaNetX MNXR95634

12. Methionine g lyase, EC 4.4.1.11
   H2O + L-Methionine → 2-Oxobutanoate + Methanethiol + Ammonium  (cytosol)
   Genes: k141_22_222 or k141_37_147
   Rhea 23800, 23801; KEGG R00654; MetaNetX MNXR101474

13. Methionine oxidation (spontaneous)
   Hydrogen peroxide + L-Methionine → H2O + L-Methionine Sulfoxide  (cytosol)
   Genes: none (spontaneous)
   MetaNetX MNXR101479

14. L-methionine-S-oxide reductase, EC 1.8.4.13, 1.8.4.14
   L-Methionine Sulfoxide + Reduced thioredoxin → H2O + L-Methionine + Oxidized thioredoxin  (cytosol)
   Genes: k141_22_120 or k141_4_77 or (k141_22_120 and k141_4_77)
   KEGG R02025; MetaNetX MNXR101484

15. Methionine oxidation 2 (spontaneous)
   Hydrogen peroxide + L-Methionine → H2O + L-methionine-R-sulfoxide  (cytosol)
   Genes: none (spontaneous)
   MetaNetX MNXR138590

16. L-methionine-R-sulfoxide reductase, EC 1.8.4.14
   L-methionine-R-sulfoxide + Reduced thioredoxin → H2O + L-Methionine + Oxidized thioredoxin  (cytosol)
   Genes: k141_22_120 or k141_46_46 or k141_4_77 or (k141_22_120 and k141_4_77)
   KEGG R07608; MetaNetX MNXR138594

17. MS_1
   L-Homocysteine + 5 Methyltetrahydropteroyltri L glutamate C25H36N8O12 ⇌ Tetrahydropteroyltri L glutamate C24H34N8O12 + L-Methionine  (cytosol)
   Genes: k141_39_94

18. O acetylhomoserine  thiol  lyase, EC 2.5.1.49
   O Acetyl L homoserine + Hydrogen sulfide → Acetate + H+ + L-Homocysteine  (cytosol)
   Genes: k141_22_222 or k141_37_147
   Rhea 27822, 27823; KEGG R01287; MetaNetX MNXR95631

19. Homocysteine S-methyltransferase, EC 2.1.1.10
   S-Adenosyl-L-methionine + L-Homocysteine → S-Adenosyl-L-homocysteine + H+ + L-Methionine  (cytosol)
   Genes: k141_22_73 or k141_37_190
   Rhea 21820, 21821; KEGG R00650; MetaNetX MNXR100577

20. Methionine synthase, EC 2.1.1.13
   5-Methyltetrahydrofolate + L-Homocysteine → H+ + L-Methionine + 5,6,7,8-Tetrahydrofolate  (cytosol)
   Genes: k141_37_190 or k141_8_7 or (k141_37_190 and k141_8_7)
   Rhea 11172, 11173; KEGG R00946; MetaNetX MNXR101481

21. 5 methyltetrahydropteroyltriglutamate homocysteine S methyltransferase, EC 2.1.1.14
   L-Homocysteine + 5 Methyltetrahydropteroyltri L glutamate C25H36N8O12 → Tetrahydropteroyltri L glutamate C24H34N8O12 + L-Methionine  (cytosol)
   Genes: k141_8_7
   Rhea 21196, 21197; KEGG R04405; MetaNetX MNXR101555

22. O succinylhomoserine lyase  H2S, EC 2.5.1.-, 2.5.1.48
   Hydrogen sulfide + O-Succinyl-L-homoserine ⇌ L-Homocysteine + Succinate + H+  (cytosol)
   Genes: k141_22_222 or k141_37_147
   Rhea 27826, 27827; KEGG R01288; MetaNetX MNXR104382

23. O-succinylhomoserine lyase (H2S), EC 2.5.1.-, 2.5.1.48
   Hydrogen sulfide + O-Succinyl-L-homoserine ⇌ H+ + L-Homocysteine + Succinate  (cytosol)
   Genes: k141_37_147
   Rhea 27826, 27827; KEGG R01288; MetaNetX MNXR104382

24. Cystathionine b-lyase, EC 4.4.1.8
   L-Cystathionine + H2O → L-Homocysteine + Ammonium + Pyruvate  (cytosol)
   Genes: k141_22_222 or k141_37_147 or k141_37_347 or k141_37_47
   Rhea 13965, 13966; KEGG R01286; MetaNetX MNXR96469

25. O-succinylhomoserine lyase (L-cysteine), EC 2.5.1.48
   L-Cysteine + O-Succinyl-L-homoserine → L-Cystathionine + H+ + Succinate  (cytosol)
   Genes: k141_22_222 or k141_37_147
   Rhea 20397, 20398; KEGG R03260; MetaNetX MNXR104380

26. Homoserine O trans acetylase, EC 2.3.1.31
   Acetyl-CoA + L-Homoserine → O Acetyl L homoserine + CoA  (cytosol)
   Genes: k141_37_147 or k141_39_188
   Rhea 13701, 13702; KEGG R01776; MetaNetX MNXR100736

27. O succinylhomoserine lyase  elimination   reversible, EC 2.5.1.48, 4.2.99.9
   H2O + O-Succinyl-L-homoserine → 2-Oxobutanoate + H+ + Ammonium + Succinate  (cytosol)
   Genes: k141_22_222 or k141_37_147
   KEGG R00999; MetaNetX MNXR104384

Genes: k141_37_302, k141_32_31, k141_37_147, k141_22_222, k141_37_146, k141_37_374, k141_37_347, k141_37_47, k141_46_75, k141_22_73, k141_37_190, k141_39_188, k141_32_30, k141_8_7, k141_22_120, k141_4_77, k141_46_46, k141_39_94